YL44 (AGStecher/OMM12-Resource): odd iso-branched-chain fatty acid biosynthesis
Organism: Akkermansia muciniphila
59 reactions and 9 genes.

1. L-Leucine:2-oxoglutarate aminotransferase, EC 2.6.1.42
   2-Oxoglutarate + L-Leucine <=> L-Glutamate + 4MOP  (cytosol)
   Genes: QQR32849_1

2. L-Valine:2-oxoglutarate aminotransferase, EC 2.6.1.42
   2-Oxoglutarate + L-Valine <=> L-Glutamate + 3-Methyl-2-oxobutanoate  (cytosol)
   Genes: QQR32849_1

3. L-Isoleucine:2-oxoglutarate aminotransferase, EC 2.6.1.42
   2-Oxoglutarate + L-Isoleucine <=> L-Glutamate + 3MOP  (cytosol)
   Genes: QQR32849_1

4. (S)-3-methyl-2-oxopentanoate:NAD+ 2-oxidoreductase (CoA-methylbutanoylating), EC 1.2.1.25
   NAD + CoA + 3MOP => CO2 + NADH + 2-Methylbutyryl-CoA  (cytosol)
   Genes: QQR33044_1

5. 3-methyl-2-oxobutanoate:NAD+ oxidoreductase (CoA-mehtylpropanoylating), EC 1.2.1.25
   NAD + CoA + 3-Methyl-2-oxobutanoate => CO2 + NADH + Isobutyryl-CoA  (cytosol)
   Genes: QQR33044_1

6. 4-methyl-2-oxopentanoate:NAD+ oxidoreductase (CoA-mehtylpropanoylating), EC 1.2.1.25
   NAD + CoA + 4MOP => CO2 + NADH + Isovaleryl-CoA  (cytosol)
   Genes: QQR33044_1

7. Dodecanoyl-[acyl-carrier protein]:malonyl-CoA C-acyltransferase(decarboxylating, oxoacyl- and enoyl-reducing), EC 2.3.1.86
   H+ + NADH + (2E)-Dodecenoyl-[acp] => NAD + Dodecanoyl-ACP  (cytosol)
   Genes: QQR33138_1 or QQR33716_1 or QQR34370_1

8. dodecanoyl-[acyl-carrier-protein]:malonyl-[acyl-carrier-protein] C-acyltransferase (decarboxylating), EC 2.3.1.179, 2.3.1.41
   H+ + Dodecanoyl-ACP + Malonyl-acyl-carrierprotein- => CO2 + 3-oxotetradecanoyl-acp + ACP  (cytosol)
   Genes: QQR33138_1 or QQR33465_1 or QQR34370_1

9. Dodecanoyl-[acyl-carrier-protein] hydrolase, EC 3.1.2.21
   H2O + Dodecanoyl-ACP => H+ + ACP + ddca  (cytosol)
   Genes: QQR33034_1 or QQR34396_1

10. (3R)-3-Hydroxybutanoyl-[acyl-carrier-protein] hydro-lyase, EC 4.2.1.59, 4.2.1.58, 4.2.1.60, 4.2.1.61
   (R)-3-Hydroxybutanoyl-[acyl-carrier protein] => H2O + But-2-enoyl-[acyl-carrier protein]  (cytosol)
   Genes: QQR33999_1

11. Butyryl-[acyl-carrier protein]:malonyl-CoA C-acyltransferase(decarboxylating, oxoacyl- and enoyl-reducing), EC 2.3.1.86
   H+ + NADH + But-2-enoyl-[acyl-carrier protein] => NAD + Butyryl-ACP  (cytosol)
   Genes: QQR33138_1 or QQR33716_1 or QQR34370_1

12. butyryl-[acyl-carrier protein]:malonyl-[acyl-carrier-protein] C-acyltransferase (decarboxylating), EC 2.3.1.179, 2.3.1.41
   H+ + Butyryl-ACP + Malonyl-acyl-carrierprotein- => CO2 + 3-Oxohexanoyl-[acp] + ACP  (cytosol)
   Genes: QQR33138_1 or QQR33465_1 or QQR34370_1

13. Butyryl-[acyl-carrier protein]:malonyl-CoA C-acyltransferase(decarboxylating, oxoacyl- and enoyl-reducing and thioester-hydrolysing), EC 1.3.1.39, 1.3.1.10
   H+ + NADPH + But-2-enoyl-[acyl-carrier protein] => NADP + Butyryl-ACP  (cytosol)
   Genes: QQR33716_1

14. 3-hydroxyacyl-[acyl-carrier-protein] dehydratase (n-C4:0), EC 4.2.1.59, 4.2.1.58, 4.2.1.60, 4.2.1.61
   (R)-3-Hydroxyacyl-[acyl-carrier protein] <=> H2O + But-2-enoyl-[acyl-carrier protein]  (cytosol)
   Genes: QQR33999_1

15. (3R)-3-Hydroxybutanoyl-[acyl-carrier-protein] hydro-lyase, EC 4.2.1.59, 4.2.1.58, 4.2.1.60, 4.2.1.61
   D-3-Hydroxyhexanoyl-[acp] <=> H2O + (2E)-Hexenoyl-[acp]  (cytosol)
   Genes: QQR33138_1 or QQR33999_1 or QQR34370_1

16. Hexanoyl-[acyl-carrier protein]:malonyl-CoA C-acyltransferase(decarboxylating, oxoacyl- and enoyl-reducing), EC 2.3.1.86
   H+ + NADH + (2E)-Hexenoyl-[acp] => NAD + Hexanoyl-ACP  (cytosol)
   Genes: QQR33138_1 or QQR33716_1 or QQR34370_1

17. hexanoyl-[acyl-carrier protein]:malonyl-[acyl-carrier-protein] C-acyltransferase (decarboxylating), EC 2.3.1.179, 2.3.1.41
   H+ + Hexanoyl-ACP + Malonyl-acyl-carrierprotein- => CO2 + 3-oxooctanoyl-acp + ACP  (cytosol)
   Genes: QQR33138_1 or QQR33465_1 or QQR34370_1

18. Hexanoyl-[acyl-carrier protein]:oxoacyl- and enoyl-reducing and thioester-hydrolysing), EC 2.3.1.86, 2.3.1.85
   H+ + NADPH + (2E)-Hexenoyl-[acp] => NADP + Hexanoyl-ACP  (cytosol)
   Genes: QQR33138_1 or QQR33716_1

19. (3R)-3-Hydroxypalmitoyl-[acyl-carrier-protein] hydro-lyase, EC 4.2.1.59, 4.2.1.58, 4.2.1.60, 4.2.1.61
   R-3-hydroxypalmitoyl-acyl-carrierprotein- <=> H2O + (2E)-Hexadecenoyl-[acp]  (cytosol)
   Genes: QQR33138_1 or QQR33999_1 or QQR34370_1

20. Hexadecanoyl-[acyl-carrier protein]:malonyl-CoA C-acyltransferase(decarboxylating, oxoacyl- and enoyl-reducing), EC 2.3.1.86
   H+ + NADH + (2E)-Hexadecenoyl-[acp] => NAD + hexadecanoyl-acp  (cytosol)
   Genes: QQR33138_1 or QQR33716_1 or QQR34370_1

21. Hexadecanoyl-[acyl-carrier protein:malonyl-CoA C-acyltransferase(decarboxylating, oxoacyl- and enoyl-reducing and thioester-hydrolysing), EC 2.3.1.86, 2.3.1.85
   H+ + NADPH + (2E)-Hexadecenoyl-[acp] => NADP + hexadecanoyl-acp  (cytosol)
   Genes: QQR33138_1 or QQR33716_1

22. trans hexadecenoyl-[acp] reductase, EC 1.3.1.9
   H+ + NADH + (2E)-Hexadecenoyl-[acp] => NAD + Palmitoyl-ACP  (cytosol)
   Genes: QQR33716_1

23. trans hexadecenoyl-[acp] reductase (NADPH, B-specific), EC 1.3.1.10, 1.3.1.104, 1.3.1.39
   H+ + NADPH + (2E)-Hexadecenoyl-[acp] <=> NADP + Palmitoyl-ACP  (cytosol)
   Genes: QQR33716_1

24. (3R)-3-Hydroxybutanoyl-[acyl-carrier-protein] hydro-lyase, EC 4.2.1.59, 4.2.1.58, 4.2.1.60, 4.2.1.61
   (R)-3-Hydroxydecanoyl-[acyl-carrier protein] <=> H2O + (2E)-Decenoyl-[acp]  (cytosol)
   Genes: QQR33138_1 or QQR33999_1 or QQR34370_1

25. Decanoyl-[acyl-carrier protein]:malonyl-CoA C-acyltransferase(decarboxylating, oxoacyl- and enoyl-reducing), EC 2.3.1.86
   H+ + NADH + (2E)-Decenoyl-[acp] => NAD + Decanoyl-ACP  (cytosol)
   Genes: QQR33138_1 or QQR33716_1 or QQR34370_1

26. Decanoyl-[acyl-carrier protein]:malonyl-[acyl-carrier-protein] C-acyltransferase (decarboxylating), EC 2.3.1.179, 2.3.1.41
   H+ + Decanoyl-ACP + Malonyl-acyl-carrierprotein- => CO2 + 3-oxododecanoyl-acp + ACP  (cytosol)
   Genes: QQR33138_1 or QQR33465_1 or QQR34370_1

27. fatty-acyl-ACP hydrolase, EC 3.1.2.14
   H2O + Decanoyl-ACP => H+ + ACP + Decanoate  (cytosol)

28. Decanoyl-[acyl-carrier protein]:malonyl-CoA C-acyltransferase(decarboxylating, oxoacyl- and enoyl-reducing and thioester-hydrolysing), EC 2.3.1.86, 2.3.1.85
   H+ + NADPH + (2E)-Decenoyl-[acp] => NADP + Decanoyl-ACP  (cytosol)
   Genes: QQR33138_1 or QQR33716_1

29. (3R)-3-Hydroxybutanoyl-[acyl-carrier-protein] hydro-lyase, EC 4.2.1.59, 4.2.1.58, 4.2.1.60, 4.2.1.61
   (R)-3-Hydroxyoctanoyl-[acyl-carrier protein] => H2O + (2E)-Octenoyl-[acp]  (cytosol)
   Genes: QQR33138_1 or QQR33999_1 or QQR34370_1

30. Octanoyl-[acyl-carrier protein]:malonyl-CoA C-acyltransferase(decarboxylating, oxoacyl- and enoyl-reducing), EC 2.3.1.86
   H+ + NADH + (2E)-Octenoyl-[acp] => NAD + Octanoyl-ACP  (cytosol)
   Genes: QQR33138_1 or QQR33716_1 or QQR34370_1

31. Octanoyl-[acyl-carrier protein]:malonyl-[acyl-carrier-protein] C-acyltransferase (decarboxylating), EC 2.3.1.179, 2.3.1.41
   H+ + Octanoyl-ACP + Malonyl-acyl-carrierprotein- => CO2 + 3-oxodecanoyl-acp + ACP  (cytosol)
   Genes: QQR33138_1 or QQR33465_1 or QQR34370_1

32. fatty-acyl-ACP hydrolase, EC 3.1.2.14
   H2O + Octanoyl-ACP => H+ + ACP + octanoate  (cytosol)

33. Octanoyl-[acyl-carrier protein]:malonyl-CoA C-acyltransferase(decarboxylating, oxoacyl- and enoyl-reducing and thioester-hydrolysing), EC 2.3.1.86, 2.3.1.85
   H+ + NADPH + (2E)-Octenoyl-[acp] => NADP + Octanoyl-ACP  (cytosol)
   Genes: QQR33138_1 or QQR33716_1

34. (3R)-3-Hydroxypalmitoyl-[acyl-carrier-protein] hydro-lyase, EC 4.2.1.59, 4.2.1.58, 4.2.1.60, 4.2.1.61
   HMA <=> H2O + (2E)-Tetradecenoyl-[acp]  (cytosol)
   Genes: QQR33138_1 or QQR33999_1 or QQR34370_1

35. Tetradecanoyl-[acyl-carrier protein]:malonyl-CoA C-acyltransferase(decarboxylating, oxoacyl- and enoyl-reducing), EC 2.3.1.86
   H+ + NADH + (2E)-Tetradecenoyl-[acp] => NAD + Myristoyl-ACP  (cytosol)
   Genes: QQR33138_1 or QQR33716_1 or QQR34370_1

36. Tetradecanoyl-[acyl-carrier protein]:malonyl-[acyl-carrier-protein] C-acyltransferase (decarboxylating), EC 2.3.1.179, 2.3.1.41
   H+ + Myristoyl-ACP + Malonyl-acyl-carrierprotein- => CO2 + 3-oxohexadecanoyl-acp + ACP  (cytosol)
   Genes: QQR33138_1 or QQR33465_1 or QQR34370_1

37. fatty-acyl-ACP hydrolase, EC 3.1.2.14
   H2O + Myristoyl-ACP => H+ + ACP + Myristic acid  (cytosol)

38. Tetradecanoyl-[acyl-carrier protein]:malonyl-CoA C-acyltransferase(decarboxylating, oxoacyl- and enoyl-reducing and thioester-hydrolysing), EC 2.3.1.86, 2.3.1.85
   H+ + NADPH + (2E)-Tetradecenoyl-[acp] => NADP + Myristoyl-ACP  (cytosol)
   Genes: QQR33138_1 or QQR33716_1

39. Acyl-[acyl-carrier-protein]:malonyl-[acyl-carrier-protein] C-acyltransferase (decarboxylating), EC 2.3.1.179, 2.3.1.41
   H+ + Malonyl-acyl-carrierprotein- + Acetyl-ACP => CO2 + Acetoacetyl-ACP + ACP  (cytosol)
   Genes: QQR33138_1 or QQR33465_1 or QQR34370_1

40. Dodecanoyl-[acyl-carrier protein]: malonyl-CoA C-acyltransferase(decarboxylating, oxoacyl- and enoyl-reducing and thioester-hydrolysing), EC 2.3.1.86, 2.3.1.85
   H+ + NADPH + (2E)-Dodecenoyl-[acp] => NADP + Dodecanoyl-ACP  (cytosol)
   Genes: QQR33138_1 or QQR33716_1

41. acyl-[acyl-carrier-protein]:NAD+ oxidoreductase, EC 1.3.1.9
   H+ + NADH + trans-2,3-Dehydroacyl-[acyl-carrier protein] => NAD + Acyl-[acyl-carrier protein]  (cytosol)
   Genes: QQR33716_1

42. Acyl-[acyl-carrier protein]:NADP+ oxidoreductase (A-specific), EC 1.3.1.10, 1.3.1.104, 1.3.1.39
   H+ + NADPH + trans-2,3-Dehydroacyl-[acyl-carrier protein] => NADP + Acyl-[acyl-carrier protein]  (cytosol)
   Genes: QQR33716_1

43. (3R)-3-Hydroxypalmitoyl-[acyl-carrier protein] hydro-lyase, EC 4.2.1.59, 4.2.1.58, 4.2.1.60, 4.2.1.61
   R-3-hydroxypalmitoyl-acyl-carrierprotein- <=> H2O + 2-Hexadecenoyl-[acyl-carrier protein]  (cytosol)
   Genes: QQR33999_1

44. rxn07579, EC 1.3.1.9
   H+ + NADH + (2E)-Octadecenoyl-[acp] => NAD + Stearoyl-[acyl-carrier protein]  (cytosol)
   Genes: QQR33716_1

45. RXN-9548, EC 3.1.2.14
   H2O + Stearoyl-[acyl-carrier protein] => H+ + ACP + ocdca  (cytosol)

46. 3-hydroxyacyl-[acyl-carrier-protein] dehydratase (n-C12:1), EC 4.2.1.59, 4.2.1.58, 4.2.1.60, 4.2.1.61
   (R)-3-hydroxy-cis-dodec-5-enoyl-[acyl-carrier protein] => H2O + trans-3-cis-5-dodecenoyl-[acyl-carrier protein]  (cytosol)
   Genes: QQR33999_1

47. enoyl-[acyl-carrier-protein] reductase (NADH) (n-C12:1), EC 1.3.1.9
   H+ + NADH + trans-3-cis-5-dodecenoyl-[acyl-carrier protein] <=> NAD + cis-dodec-5-enoyl-[acyl-carrier protein]  (cytosol)
   Genes: QQR33716_1

48. enoyl-[acyl-carrier-protein] reductase (NADPH) (n-C12:1), EC 1.3.1.39, 1.3.1.10
   H+ + NADPH + trans-3-cis-5-dodecenoyl-[acyl-carrier protein] <=> NADP + cis-dodec-5-enoyl-[acyl-carrier protein]  (cytosol)
   Genes: QQR33716_1

49. 3-hydroxyacyl-[acyl-carrier-protein] dehydratase (n-C14:1), EC 4.2.1.59, 4.2.1.58, 4.2.1.60, 4.2.1.61
   (R)-3-hydroxy-cis-myristol-7-eoyl-[acyl-carrier protein] => H2O + trans-3-cis-7-myristoleoyl-[acyl-carrier protein]  (cytosol)
   Genes: QQR33999_1

50. enoyl-[acyl-carrier-protein] reductase (NADH) (n-C14:1), EC 1.3.1.9
   H+ + NADH + trans-3-cis-7-myristoleoyl-[acyl-carrier protein] <=> NAD + Tetradecenoyl-ACP  (cytosol)
   Genes: QQR33716_1

51. enoyl-[acyl-carrier-protein] reductase (NADPH) (n-C14:1), EC 1.3.1.39, 1.3.1.10
   H+ + NADPH + trans-3-cis-7-myristoleoyl-[acyl-carrier protein] <=> NADP + Tetradecenoyl-ACP  (cytosol)
   Genes: QQR33716_1

52. 3-hydroxyacyl-[acyl-carrier-protein] dehydratase (n-C16:1), EC 4.2.1.59, 4.2.1.58, 4.2.1.60, 4.2.1.61
   (R)-3-hydroxy-cis-palm-9-eoyl-[acyl-carrier protein] => H2O + trans-3-cis-9-palmitoleoyl-[acyl-carrier protein]  (cytosol)
   Genes: QQR33999_1

53. enoyl-[acyl-carrier-protein] reductase (NADH) (n-C16:1), EC 1.3.1.9
   H+ + NADH + trans-3-cis-9-palmitoleoyl-[acyl-carrier protein] <=> NAD + Hexadecenoyl-ACP  (cytosol)
   Genes: QQR33716_1

54. enoyl-[acyl-carrier-protein] reductase (NADPH) (n-C16:1), EC 1.3.1.39, 1.3.1.10
   H+ + NADPH + trans-3-cis-9-palmitoleoyl-[acyl-carrier protein] <=> NADP + Hexadecenoyl-ACP  (cytosol)
   Genes: QQR33716_1

55. 3-hydroxyacyl-[acyl-carrier-protein] dehydratase (n-C18:0), EC 4.2.1.59, 4.2.1.58, 4.2.1.60, 4.2.1.61
   R-3-Hydroxyoctadecanoyl-acyl-carrierprotein- => H2O + trans-octadec-2-enoyl-[acyl-carrier protein]  (cytosol)
   Genes: QQR33999_1

56. 3-hydroxyacyl-[acyl-carrier-protein] dehydratase (n-C18:1), EC 4.2.1.59, 4.2.1.58, 4.2.1.60, 4.2.1.61
   (R)-3-hydroxy-cis-vacc-11-enoyl-[acyl-carrier protein] => H2O + trans-3-cis-11-vacceoyl-[acyl-carrier protein]  (cytosol)
   Genes: QQR33999_1

57. enoyl-[acyl-carrier-protein] reductase (NADH) (n-C18:1), EC 1.3.1.9
   H+ + NADH + trans-3-cis-11-vacceoyl-[acyl-carrier protein] <=> NAD + Octadecenoyl-ACP  (cytosol)
   Genes: QQR33716_1

58. enoyl-[acyl-carrier-protein] reductase (NADPH) (n-C18:1), EC 1.3.1.39, 1.3.1.10
   H+ + NADPH + trans-3-cis-11-vacceoyl-[acyl-carrier protein] <=> NADP + Octadecenoyl-ACP  (cytosol)
   Genes: QQR33716_1

59. fatty-acyl-ACP hydrolase, EC 3.1.2.14
   H2O + Octadecanoyl-ACP => H+ + ACP + ocdca  (cytosol)

Genes: QQR32849_1, QQR33044_1, QQR33138_1, QQR33716_1, QQR34370_1, QQR33999_1, QQR33465_1, QQR33034_1, QQR34396_1